Pathway: Metabolic pathways - Thermanaerovibrio acidaminovorans (part 3 of 5)
KEGG pathway tai01100
Organism: Thermanaerovibrio acidaminovorans (Prokaryotes > Bacteria > Synergistota > Thermanaerovibrio)
The steps and any description are KEGG's general ones. This genome's genes are matched to them by orthology.

Histidine biosynthesis, PRPP => histidine (module M00026, partly present):
6. D-erythro-1-(Imidazol-4-yl)glycerol 3-phosphate <=> 3-(Imidazol-4-yl)-2-oxopropyl phosphate. D-erythro-1-(Imidazol-4-yl)glycerol 3-phosphate <=> 3-(Imidazol-4-yl)-2-oxopropyl phosphate + H2O (R03457, EC 4.2.1.19). Catalysed by imidazoleglycerol-phosphate dehydratase: Taci_0226.
7. 3-(Imidazol-4-yl)-2-oxopropyl phosphate <=> L-Histidinol phosphate. L-Histidinol phosphate + 2-Oxoglutarate <=> 3-(Imidazol-4-yl)-2-oxopropyl phosphate + L-Glutamate (R03243, EC 2.6.1.9). Catalysed by histidinol-phosphate aminotransferase: Taci_0230, Taci_0938, Taci_0978.
8. L-Histidinol phosphate <=> L-Histidinol. Reaction R03013. No gene is listed for this step.
9. L-Histidinol <=> L-Histidinal. Reaction R03012. No gene is listed for this step.
10. L-Histidinal <=> L-Histidine. Reaction R01163. No gene is listed for this step.

Siroheme biosynthesis, glutamyl-tRNA => siroheme (module M00846, partly present):
1. L-Glutamyl-tRNA(Glu) <=> (S)-4-Amino-5-oxopentanoate. L-Glutamyl-tRNA(Glu) + NADPH + H+ <=> (S)-4-Amino-5-oxopentanoate + tRNA(Glu) + NADP+ (R04109, EC 1.2.1.70). Catalysed by glutamyl-tRNA reductase: Taci_0046.
2. (S)-4-Amino-5-oxopentanoate <=> 5-Aminolevulinate. 5-Aminolevulinate <=> (S)-4-Amino-5-oxopentanoate (R02272, EC 5.4.3.8). Catalysed by glutamate-1-semialdehyde 2,1-aminomutase: Taci_0042, Taci_0678.
3. 5-Aminolevulinate <=> Porphobilinogen. 2 5-Aminolevulinate <=> Porphobilinogen + 2 H2O (R00036, EC 4.2.1.24). Catalysed by porphobilinogen synthase: Taci_0041.
4. Porphobilinogen <=> Hydroxymethylbilane. 4 Porphobilinogen + H2O <=> Hydroxymethylbilane + 4 Ammonia (R00084, EC 2.5.1.61). Catalysed by hydroxymethylbilane synthase: Taci_0044.
5. Hydroxymethylbilane <=> Uroporphyrinogen III. Hydroxymethylbilane <=> Uroporphyrinogen III + H2O (R03165, EC 4.2.1.75). Catalysed by uroporphyrinogen III methyltransferase / synthase: Taci_0043.
6. Uroporphyrinogen III <=> Precorrin 2. Reaction R03194 (Taci_0043), as in step 1 of module M00924.
7. Precorrin 2 <=> Sirohydrochlorin. Reaction R03947 (Taci_0045), as in step 2 of module M00924.
8. Sirohydrochlorin <=> Siroheme. Reaction R02864. No gene is listed for this step.

Cobalamin biosynthesis, aerobic, uroporphyrinogen III => precorrin 2 => cobyrinate a,c-diamide (module M00925, partly present):
1. Uroporphyrinogen III <=> Precorrin 2. Reaction R03194 (Taci_0043), as in step 1 of module M00924.
2. Precorrin 2 <=> Precorrin 3A. S-Adenosyl-L-methionine + Precorrin 2 <=> S-Adenosyl-L-homocysteine + Precorrin 3A + H+ (R03948, EC 2.1.1.130). Catalysed by precorrin-2/cobalt-factor-2 C20-methyltransferase: Taci_0048.
3. Precorrin 3A <=> Precorrin 3B. Reaction R05217. No gene is listed for this step.
4. Precorrin 3B <=> Precorrin 4. S-Adenosyl-L-methionine + Precorrin 3B <=> S-Adenosyl-L-homocysteine + Precorrin 4 (R05180, EC 2.1.1.131). Catalysed by cobalt-precorrin 5A hydrolase / cobalt-factor III methyltransferase / precorrin-3B C17-methyltransferase: Taci_0049.
5. Precorrin 4 <=> Precorrin 5. S-Adenosyl-L-methionine + Precorrin 4 <=> S-Adenosyl-L-homocysteine + Precorrin 5 (R05181, EC 2.1.1.133). Catalysed by precorrin-4/cobalt-precorrin-4 C11-methyltransferase: Taci_0050.
6. Precorrin 5 <=> Precorrin 6X. Reaction R05219. No gene is listed for this step.
7. Precorrin 6X <=> Precorrin 6Y. Reaction R05150. No gene is listed for this step.
8. Precorrin 6Y <=> Precorrin 8X. 2 S-Adenosyl-L-methionine + Precorrin 6Y <=> 2 S-Adenosyl-L-homocysteine + Precorrin 8X + CO2 (R05149, EC 2.1.1.132). Catalysed by precorrin-6B C5,15-methyltransferase / cobalt-precorrin-6B C5,C15-methyltransferase: Taci_0051.
9. Precorrin 8X <=> Hydrogenobyrinate (R05177, EC 5.4.99.61). Catalysed by precorrin-8X/cobalt-precorrin-8 methylmutase: Taci_0055.
10. Hydrogenobyrinate <=> Hydrogenobyrinate a,c diamide. Hydrogenobyrinate + 2 L-Glutamine + 2 ATP + 2 H2O <=> Hydrogenobyrinate a,c diamide + 2 Orthophosphate + 2 L-Glutamate + 2 ADP (R05224, EC 6.3.5.9). Catalysed by cobyrinic acid a,c-diamide synthase: Taci_1676.
11. Hydrogenobyrinate a,c diamide <=> Cob(II)yrinate a,c diamide. Reaction R05227. No gene is listed for this step.

Shikimate pathway, phosphoenolpyruvate + erythrose-4P => chorismate (module M00022, partly present):
1. Phosphoenolpyruvate + D-Erythrose 4-phosphate <=> 2-Dehydro-3-deoxy-D-arabino-heptonate 7-phosphate. Phosphoenolpyruvate + D-Erythrose 4-phosphate + H2O <=> 2-Dehydro-3-deoxy-D-arabino-heptonate 7-phosphate + Orthophosphate (R01826, EC 2.5.1.54). Catalysed by 3-deoxy-7-phosphoheptulonate synthase: Taci_1639.
2. 2-Dehydro-3-deoxy-D-arabino-heptonate 7-phosphate <=> 3-Dehydroquinate. 2-Dehydro-3-deoxy-D-arabino-heptonate 7-phosphate <=> 3-Dehydroquinate + Orthophosphate (R03083, EC 4.2.3.4). Catalysed by shikimate kinase / 3-dehydroquinate synthase: Taci_1634.
3. 3-Dehydroquinate <=> 3-Dehydroshikimate. 3-Dehydroquinate <=> 3-Dehydroshikimate + H2O (R03084, EC 4.2.1.10). Catalysed by 3-dehydroquinate dehydratase II: Taci_1633.
4. 3-Dehydroshikimate <=> Shikimate. Reaction R02413. No gene is listed for this step.
5. Shikimate <=> Shikimate 3-phosphate. ATP + Shikimate <=> ADP + Shikimate 3-phosphate (R02412, EC 2.7.1.71). Catalysed by shikimate kinase / 3-dehydroquinate synthase: Taci_1634.
6. Shikimate 3-phosphate <=> 5-O-(1-Carboxyvinyl)-3-phosphoshikimate. Phosphoenolpyruvate + Shikimate 3-phosphate <=> Orthophosphate + 5-O-(1-Carboxyvinyl)-3-phosphoshikimate (R03460, EC 2.5.1.19). Catalysed by 3-phosphoshikimate 1-carboxyvinyltransferase: Taci_1637.
7. 5-O-(1-Carboxyvinyl)-3-phosphoshikimate <=> Chorismate. 5-O-(1-Carboxyvinyl)-3-phosphoshikimate <=> Chorismate + Orthophosphate (R01714, EC 4.2.3.5). Catalysed by chorismate synthase: Taci_1635.

De novo pyrimidine biosynthesis, glutamine (+ PRPP) => UMP (module M00051, partly present):
1. L-Glutamine <=> Carbamoyl phosphate. 2 ATP + L-Glutamine + HCO3- + H2O <=> 2 ADP + Orthophosphate + L-Glutamate + Carbamoyl phosphate (R00575, EC 6.3.5.5). Catalysed by carbamoyl-phosphate synthase large subunit: Taci_1504.
2. Carbamoyl phosphate <=> N-Carbamoyl-L-aspartate. Carbamoyl phosphate + L-Aspartate <=> Orthophosphate + N-Carbamoyl-L-aspartate (R01397, EC 2.1.3.2). Catalysed by aspartate carbamoyltransferase catalytic subunit: Taci_1092.
3. N-Carbamoyl-L-aspartate <=> (S)-Dihydroorotate. (S)-Dihydroorotate + H2O <=> N-Carbamoyl-L-aspartate (R01993, EC 3.5.2.3). Catalysed by dihydroorotase: Taci_1091.
4. (S)-Dihydroorotate <=> Orotate. (S)-Dihydroorotate + NAD+ <=> Orotate + H+ + NADH (R01869, EC 1.3.1.14). Catalysed by dihydroorotate dehydrogenase electron transfer subunit: Taci_1090; dihydroorotate dehydrogenase (NAD+) catalytic subunit: Taci_1089.
5. Orotate + 5-Phospho-alpha-D-ribose 1-diphosphate <=> Orotidine 5'-phosphate. Orotidine 5'-phosphate + Diphosphate <=> Orotate + 5-Phospho-alpha-D-ribose 1-diphosphate (R01870, EC 2.4.2.10). Catalysed by orotate phosphoribosyltransferase: Taci_1087.
6. Orotidine 5'-phosphate <=> UMP. Orotidine 5'-phosphate <=> UMP + CO2 (R00965, EC 4.1.1.23). Catalysed by orotidine-5'-phosphate decarboxylase: Taci_1088.

Lysine biosynthesis, succinyl-DAP pathway, aspartate => lysine (module M00016, partly present):
1. L-Aspartate <=> 4-Phospho-L-aspartate. Reaction R00480 (Taci_1239), as in step 1 of module M00018.
2. 4-Phospho-L-aspartate <=> L-Aspartate 4-semialdehyde. Reaction R02291 (Taci_1238), as in step 2 of module M00018.
3. L-Aspartate 4-semialdehyde <=> (2S,4S)-4-Hydroxy-2,3,4,5-tetrahydrodipicolinate. Reaction R10147. No gene is listed for this step.
4. (2S,4S)-4-Hydroxy-2,3,4,5-tetrahydrodipicolinate <=> 2,3,4,5-Tetrahydrodipicolinate. 2,3,4,5-Tetrahydrodipicolinate + NAD+ + H2O <=> (2S,4S)-4-Hydroxy-2,3,4,5-tetrahydrodipicolinate + NADH + H+ (R04198, EC 1.17.1.8). Catalysed by 4-hydroxy-tetrahydrodipicolinate reductase: Taci_1593. Alternatively: 2,3,4,5-Tetrahydrodipicolinate + NADP+ + H2O <=> (2S,4S)-4-Hydroxy-2,3,4,5-tetrahydrodipicolinate + NADPH + H+ (R04199, EC 1.17.1.8). Catalysed by 4-hydroxy-tetrahydrodipicolinate reductase: Taci_1593.
5. 2,3,4,5-Tetrahydrodipicolinate <=> N-Succinyl-2-L-amino-6-oxoheptanedioate. Reaction R04365. No gene is listed for this step.
6. N-Succinyl-2-L-amino-6-oxoheptanedioate <=> N-Succinyl-LL-2,6-diaminoheptanedioate. Reaction R04475. No gene is listed for this step.
7. N-Succinyl-LL-2,6-diaminoheptanedioate <=> LL-2,6-Diaminoheptanedioate. N-Succinyl-LL-2,6-diaminoheptanedioate + H2O <=> Succinate + LL-2,6-Diaminoheptanedioate (R02734, EC 3.5.1.18). Catalysed by succinyl-diaminopimelate desuccinylase: Taci_0641.
8. LL-2,6-Diaminoheptanedioate <=> meso-2,6-Diaminoheptanedioate (R02735, EC 5.1.1.7). Catalysed by diaminopimelate epimerase: Taci_0063.
9. meso-2,6-Diaminoheptanedioate <=> L-Lysine. Reaction R00451. No gene is listed for this step.

Pimeloyl-ACP biosynthesis, BioC-BioH pathway, malonyl-ACP => pimeloyl-ACP (module M00572, partly present):
1. Malonyl-[acyl-carrier protein] <=> Malonyl-[acp] methyl ester. Reaction R09543. No gene is listed for this step.
2. Malonyl-[acp] methyl ester <=> 3-Ketoglutaryl-[acp] methyl ester. Malonyl-[acp] methyl ester + Malonyl-[acyl-carrier protein] <=> 3-Ketoglutaryl-[acp] methyl ester + CO2 + Acyl-carrier protein (R10115, EC 2.3.1.179). Catalysed by 3-oxoacyl-[acyl-carrier-protein] synthase II: Taci_1095.
3. 3-Ketoglutaryl-[acp] methyl ester <=> 3-Hydroxyglutaryl-[acp] methyl ester. 3-Ketoglutaryl-[acp] methyl ester + NADPH + H+ <=> 3-Hydroxyglutaryl-[acp] methyl ester + NADP+ (R10116, EC 1.1.1.100). Catalysed by 3-oxoacyl-[acyl-carrier protein] reductase: Taci_1097.
4. 3-Hydroxyglutaryl-[acp] methyl ester <=> Enoylglutaryl-[acp] methyl ester. 3-Hydroxyglutaryl-[acp] methyl ester <=> Enoylglutaryl-[acp] methyl ester + H2O (R10117, EC 4.2.1.59). Catalysed by 3-hydroxyacyl-[acyl-carrier-protein] dehydratase: Taci_1291.
5. Enoylglutaryl-[acp] methyl ester <=> Glutaryl-[acp] methyl ester. Reaction R10118. No gene is listed for this step.
6. Glutaryl-[acp] methyl ester <=> 3-Ketopimeloyl-[acp] methyl ester. Glutaryl-[acp] methyl ester + Malonyl-[acyl-carrier protein] <=> 3-Ketopimeloyl-[acp] methyl ester + CO2 + Acyl-carrier protein (R10119, EC 2.3.1.179). Catalysed by 3-oxoacyl-[acyl-carrier-protein] synthase II: Taci_1095.
7. 3-Ketopimeloyl-[acp] methyl ester <=> 3-Hydroxypimeloyl-[acp] methyl ester. 3-Ketopimeloyl-[acp] methyl ester + NADPH + H+ <=> 3-Hydroxypimeloyl-[acp] methyl ester + NADP+ (R10120, EC 1.1.1.100). Catalysed by 3-oxoacyl-[acyl-carrier protein] reductase: Taci_1097.
8. 3-Hydroxypimeloyl-[acp] methyl ester <=> Enoylpimeloyl-[acp] methyl ester. 3-Hydroxypimeloyl-[acp] methyl ester <=> Enoylpimeloyl-[acp] methyl ester + H2O (R10121, EC 4.2.1.59). Catalysed by 3-hydroxyacyl-[acyl-carrier-protein] dehydratase: Taci_1291.
9. Enoylpimeloyl-[acp] methyl ester <=> Pimeloyl-[acyl-carrier protein] methyl ester. Reaction R10122. No gene is listed for this step.
10. Pimeloyl-[acyl-carrier protein] methyl ester <=> Pimeloyl-[acyl-carrier protein]. Reaction R09725. No gene is listed for this step.

Guanine ribonucleotide biosynthesis, IMP => GDP,GTP (module M00050, partly present):
1. IMP <=> Xanthosine 5'-phosphate. IMP + NAD+ + H2O <=> Xanthosine 5'-phosphate + NADH + H+ (R01130, EC 1.1.1.205). Catalysed by IMP dehydrogenase: Taci_0999.
2. Xanthosine 5'-phosphate <=> GMP. ATP + Xanthosine 5'-phosphate + Ammonia <=> AMP + Diphosphate + GMP (R01230, EC 6.3.5.2). Catalysed by GMP synthase (glutamine-hydrolysing): Taci_1228. Alternatively: ATP + Xanthosine 5'-phosphate + L-Glutamine + H2O <=> AMP + Diphosphate + GMP + L-Glutamate (R01231, EC 6.3.5.2). Catalysed by GMP synthase (glutamine-hydrolysing): Taci_1228.
3. GMP <=> GDP. ATP + GMP <=> ADP + GDP (R00332, EC 2.7.4.8). Catalysed by guanylate kinase: Taci_0785.
4. GDP <=> GTP. Reaction R00330. No gene is listed for this step.

ADP-LDmanHep biosynthesis, sedoheptulose-7P => ADP-LDmanHep (module M00064, partly present):
1. Sedoheptulose 7-phosphate <=> D-glycero-beta-D-manno-Heptose 7-phosphate (R05645, EC 5.3.1.28). Catalysed by D-sedoheptulose 7-phosphate isomerase: Taci_1705.
2. D-glycero-beta-D-manno-Heptose 7-phosphate <=> D-glycero-beta-D-manno-Heptose 1,7-bisphosphate. ATP + D-glycero-beta-D-manno-Heptose 7-phosphate <=> ADP + D-glycero-beta-D-manno-Heptose 1,7-bisphosphate (R05646, EC 2.7.1.167). Catalysed by D-beta-D-heptose 7-phosphate kinase / D-beta-D-heptose 1-phosphate adenosyltransferase: Taci_1704.
3. D-glycero-beta-D-manno-Heptose 1,7-bisphosphate <=> D-glycero-beta-D-manno-Heptose 1-phosphate. D-glycero-beta-D-manno-Heptose 1,7-bisphosphate + H2O <=> D-glycero-beta-D-manno-Heptose 1-phosphate + Orthophosphate (R05647, EC 3.1.3.82). Catalysed by D-glycero-D-manno-heptose 1,7-bisphosphate phosphatase: Taci_1706.
4. D-glycero-beta-D-manno-Heptose 1-phosphate <=> ADP-D-glycero-beta-D-manno-heptose. ATP + D-glycero-beta-D-manno-Heptose 1-phosphate <=> Diphosphate + ADP-D-glycero-beta-D-manno-heptose (R05644, EC 2.7.7.70). Catalysed by D-beta-D-heptose 7-phosphate kinase / D-beta-D-heptose 1-phosphate adenosyltransferase: Taci_1704.
5. ADP-D-glycero-beta-D-manno-heptose <=> ADP-L-glycero-beta-D-manno-heptose. Reaction R05176. No gene is listed for this step.

Ornithine biosynthesis, mediated by LysW, glutamate => ornithine (module M00763, partly present):
1. L-Glutamate <=> LysW-L-glutamate. Reaction R10929. No gene is listed for this step.
2. LysW-L-glutamate <=> LysW-L-glutamyl 5-phosphate. LysW-L-glutamate + ATP <=> LysW-L-glutamyl 5-phosphate + ADP (R10930, EC 2.7.2.19). Catalysed by [amino group carrier protein]-L-2-aminoadipate/L-glutamate 6-kinase: Taci_0449.
3. LysW-L-glutamyl 5-phosphate <=> LysW-L-glutamate 5-semialdehyde. LysW-L-glutamyl 5-phosphate + NADPH + H+ <=> LysW-L-glutamate 5-semialdehyde + NADP+ + Orthophosphate (R10931, EC 1.2.1.106). Catalysed by [amino group carrier protein]-6-phospho-L-2-aminoadipate/5-phospho-L-glutamate reductase: Taci_0448.
4. LysW-L-glutamate 5-semialdehyde <=> LysW-L-ornithine. LysW-L-glutamate 5-semialdehyde + L-Glutamate <=> LysW-L-ornithine + 2-Oxoglutarate (R10932, EC 2.6.1.-). Catalysed by [amino-group carrier protein]-gamma-(L-lysyl/L-ornithyl)-L-glutamate aminotransferase: Taci_0450.
5. LysW-L-ornithine <=> L-Ornithine. LysW-L-ornithine + H2O <=> L-Ornithine + alpha-Aminoadipate carrier protein LysW (R10933, EC 3.5.1.132). Catalysed by [amino group carrier protein]-lysine/ornithine hydrolase: Taci_0451.

Molybdenum cofactor biosynthesis, GTP => molybdenum cofactor (module M00880, partly present):
1. GTP <=> (8S)-3',8-Cyclo-7,8-dihydroguanosine 5'-triphosphate. GTP + S-Adenosyl-L-methionine + Reduced acceptor <=> (8S)-3',8-Cyclo-7,8-dihydroguanosine 5'-triphosphate + 5'-Deoxyadenosine + L-Methionine + Acceptor (R09394, EC 4.1.99.22). Catalysed by GTP 3',8-cyclase: Taci_0882.
2. (8S)-3',8-Cyclo-7,8-dihydroguanosine 5'-triphosphate <=> Precursor Z. (8S)-3',8-Cyclo-7,8-dihydroguanosine 5'-triphosphate + H2O <=> Precursor Z + Diphosphate (R11372, EC 4.6.1.17). Catalysed by cyclic pyranopterin monophosphate synthase: Taci_0883.
3. Precursor Z <=> Molybdopterin. Reaction R09395. No gene is listed for this step.
4. Molybdopterin <=> Adenylated molybdopterin. ATP + Molybdopterin <=> Diphosphate + Adenylated molybdopterin (R09726, EC 2.7.7.75). Catalysed by molybdopterin adenylyltransferase: Taci_0884.
5. Adenylated molybdopterin <=> Molybdoenzyme molybdenum cofactor. Adenylated molybdopterin + Molybdate <=> Molybdoenzyme molybdenum cofactor + AMP + H2O (R09735, EC 2.10.1.1). Catalysed by molybdopterin molybdotransferase: Taci_0880, Taci_0881.

Adenine ribonucleotide degradation, AMP => Urate (module M00958, partly present):
1. AMP <=> IMP. Reaction R00181. No gene is listed for this step.
2. IMP <=> Inosine. IMP + H2O <=> Inosine + Orthophosphate (R01126, EC 3.1.3.5). Catalysed by 5'/3'-nucleotidase: Taci_0752; 5'-nucleotidase / UDP-sugar diphosphatase: Taci_0441.
3. From the substrate of step 1: AMP <=> Adenosine. AMP + H2O <=> Adenosine + Orthophosphate (R00183, EC 3.1.3.5). Catalysed by 5'/3'-nucleotidase: Taci_0752; 5'-nucleotidase / UDP-sugar diphosphatase: Taci_0441.
4. Adenosine <=> Inosine. Adenosine + H2O <=> Inosine + Ammonia (R01560, EC 3.5.4.4). Catalysed by purine-nucleoside/S-methyl-5'-thioadenosine phosphorylase / adenosine deaminase: Taci_0948.
5. Inosine <=> Hypoxanthine. Inosine + Orthophosphate <=> Hypoxanthine + alpha-D-Ribose 1-phosphate (R01863, EC 2.4.2.1). Catalysed by purine-nucleoside phosphorylase: Taci_1022; purine-nucleoside/S-methyl-5'-thioadenosine phosphorylase / adenosine deaminase: Taci_0948.
6. Hypoxanthine <=> Xanthine. Reaction R01768 or R01769. No gene is listed for this step.
7. Xanthine <=> Urate. Reaction R02103 or R02107. No gene is listed for this step.

Thiamine biosynthesis, archaea, AIR (+ NAD+) => TMP/TPP (module M00896, partly present):
1. Glycine + NAD+ <=> ADP-5-ethyl-4-methylthiazole-2-carboxylate. NAD+ + Glycine + Hydrogen sulfide <=> Nicotinamide + ADP-5-ethyl-4-methylthiazole-2-carboxylate + 3 H2O (R12026, EC 2.4.2.59). Catalysed by sulfide-dependent adenosine diphosphate thiazole synthase: Taci_1358.
2. ADP-5-ethyl-4-methylthiazole-2-carboxylate <=> 2-(2-Carboxy-4-methylthiazol-5-yl)ethyl phosphate. Reaction R10711. No gene is listed for this step.
3. New starting compound: Aminoimidazole ribotide <=> 4-Amino-2-methyl-5-(phosphooxymethyl)pyrimidine. Aminoimidazole ribotide + S-Adenosyl-L-methionine <=> 4-Amino-2-methyl-5-(phosphooxymethyl)pyrimidine + 5'-Deoxyadenosine + L-Methionine + Formate + CO (R03472, EC 4.1.99.17). Catalysed by phosphomethylpyrimidine synthase: Taci_1359.
4. 4-Amino-2-methyl-5-(phosphooxymethyl)pyrimidine <=> 4-Amino-5-hydroxymethyl-2-methylpyrimidine diphosphate. Reaction R04509 (Taci_1709), as in step 3 of module M00899.
5. 4-Amino-5-hydroxymethyl-2-methylpyrimidine diphosphate + 2-(2-Carboxy-4-methylthiazol-5-yl)ethyl phosphate <=> Thiamin monophosphate. 4-Amino-5-hydroxymethyl-2-methylpyrimidine diphosphate + 2-(2-Carboxy-4-methylthiazol-5-yl)ethyl phosphate <=> Thiamin monophosphate + Diphosphate + CO2 (R10712, EC 2.5.1.3). Catalysed by thiamine-phosphate pyrophosphorylase: Taci_1711.
6. Thiamin monophosphate <=> Thiamin diphosphate. Reaction R00617. No gene is listed for this step.

C10-C20 isoprenoid biosynthesis, bacteria (module M00364, partly present):
1. Dimethylallyl diphosphate + Isopentenyl diphosphate <=> Geranyl diphosphate. Dimethylallyl diphosphate + Isopentenyl diphosphate <=> Diphosphate + Geranyl diphosphate (R01658, EC 2.5.1.1). Catalysed by geranylgeranyl diphosphate synthase, type II: Taci_0903.
2. Geranyl diphosphate + Isopentenyl diphosphate <=> trans,trans-Farnesyl diphosphate. Geranyl diphosphate + Isopentenyl diphosphate <=> Diphosphate + trans,trans-Farnesyl diphosphate (R02003, EC 2.5.1.10). Catalysed by geranylgeranyl diphosphate synthase, type II: Taci_0903.
3. trans,trans-Farnesyl diphosphate + Isopentenyl diphosphate <=> Geranylgeranyl diphosphate. trans,trans-Farnesyl diphosphate + Isopentenyl diphosphate <=> Diphosphate + Geranylgeranyl diphosphate (R02061, EC 2.5.1.29). Catalysed by geranylgeranyl diphosphate synthase, type II: Taci_0903.

Methionine degradation (module M00035, partly present):
1. L-Methionine <=> S-Adenosyl-L-methionine. Orthophosphate + Diphosphate + S-Adenosyl-L-methionine <=> ATP + L-Methionine + H2O (R00177, EC 2.5.1.6). Catalysed by S-adenosylmethionine synthetase: Taci_0660.
2. S-Adenosyl-L-methionine <=> S-Adenosyl-L-homocysteine. S-Adenosyl-L-methionine + DNA cytosine <=> S-Adenosyl-L-homocysteine + 5-Methylcytosine in DNA (R04858, EC 2.1.1.37). Catalysed by DNA (cytosine-5)-methyltransferase 1: Taci_0961.
3. S-Adenosyl-L-homocysteine <=> L-Homocysteine. S-Adenosyl-L-homocysteine + H2O <=> Adenosine + L-Homocysteine (R00192, EC 3.13.2.1). Catalysed by adenosylhomocysteinase: Taci_1035.
4. L-Serine + L-Homocysteine <=> L-Cystathionine. Reaction R01290. No gene is listed for this step.

Adenine ribonucleotide biosynthesis, IMP => ADP,ATP (module M00049, partly present):
1. IMP <=> N6-(1,2-Dicarboxyethyl)-AMP. GTP + IMP + L-Aspartate <=> GDP + Orthophosphate + N6-(1,2-Dicarboxyethyl)-AMP (R01135, EC 6.3.4.4). Catalysed by adenylosuccinate synthase: Taci_0492.
2. N6-(1,2-Dicarboxyethyl)-AMP <=> AMP. N6-(1,2-Dicarboxyethyl)-AMP <=> Fumarate + AMP (R01083, EC 4.3.2.2). Catalysed by adenylosuccinate lyase: Taci_1014.
3. AMP <=> ADP. ATP + AMP <=> 2 ADP (R00127, EC 2.7.4.3). Catalysed by adenylate kinase: Taci_1163.
4. ADP <=> ATP. Reaction R00331. No gene is listed for this step.

Pyrimidine ribonucleotide biosynthesis, UMP => UDP/UTP,CDP/CTP (module M00052, partly present):
1. UMP <=> UDP. ATP + UMP <=> ADP + UDP (R00158, EC 2.7.4.22). Catalysed by uridylate kinase: Taci_0744.
2. UDP <=> UTP. Reaction R00156. No gene is listed for this step.
3. UTP <=> CTP. ATP + UTP + Ammonia <=> ADP + Orthophosphate + CTP (R00571, EC 6.3.4.2). Catalysed by CTP synthase: Taci_1250. Alternatively: ATP + UTP + L-Glutamine + H2O <=> ADP + Orthophosphate + CTP + L-Glutamate (R00573, EC 6.3.4.2). Catalysed by CTP synthase: Taci_1250.
4. CTP <=> CDP. Reaction R00570. No gene is listed for this step.

Biotin biosynthesis, pimeloyl-ACP/CoA => biotin (module M00123, partly present):
1. Pimeloyl-[acyl-carrier protein] <=> 8-Amino-7-oxononanoate. Reaction R10124. No gene is listed for this step.
2. New starting compound: Pimeloyl-CoA <=> 8-Amino-7-oxononanoate. Reaction R03210. No gene is listed for this step.
3. 8-Amino-7-oxononanoate <=> 7,8-Diaminononanoate. S-Adenosyl-L-methionine + 8-Amino-7-oxononanoate <=> S-Adenosyl-4-methylthio-2-oxobutanoate + 7,8-Diaminononanoate (R03231, EC 2.6.1.62). Catalysed by adenosylmethionine---8-amino-7-oxononanoate aminotransferase: Taci_0246.
4. 7,8-Diaminononanoate <=> Dethiobiotin. ATP + 7,8-Diaminononanoate + CO2 <=> ADP + Orthophosphate + Dethiobiotin (R03182, EC 6.3.3.3). Catalysed by dethiobiotin synthetase: Taci_0245.
5. Dethiobiotin <=> Biotin. Dethiobiotin + Sulfur donor + 2 S-Adenosyl-L-methionine + 2 e- + 2 H+ <=> Biotin + 2 L-Methionine + 2 5'-Deoxyadenosine (R01078, EC 2.8.1.6). Catalysed by biotin synthase: Taci_0144, Taci_0244.

Isoleucine biosynthesis, pyruvate => 2-oxobutanoate (module M00535, partly present):
1. Pyruvate <=> (R)-2-Methylmalate. Reaction R07399. No gene is listed for this step.
2. (R)-2-Methylmalate <=> 2-Methylmaleate. (R)-2-Methylmalate <=> 2-Methylmaleate + H2O (R03896, EC 4.2.1.35). Catalysed by 3-isopropylmalate/(R)-2-methylmalate dehydratase large subunit: Taci_1364, Taci_1366, Taci_1610; 3-isopropylmalate/(R)-2-methylmalate dehydratase small subunit: Taci_1365, Taci_1367, Taci_1611.
3. 2-Methylmaleate <=> D-erythro-3-Methylmalate. 2-Methylmaleate + H2O <=> D-erythro-3-Methylmalate (R03898, EC 4.2.1.35). Catalysed by 3-isopropylmalate/(R)-2-methylmalate dehydratase large subunit: Taci_1364, Taci_1366, Taci_1610; 3-isopropylmalate/(R)-2-methylmalate dehydratase small subunit: Taci_1365, Taci_1367, Taci_1611.
4. D-erythro-3-Methylmalate <=> 2-Oxobutanoate. 2-Oxobutanoate + CO2 + NADH + H+ <=> D-erythro-3-Methylmalate + NAD+ (R00994, EC 1.1.1.85). Catalysed by 3-isopropylmalate dehydrogenase: Taci_1368, Taci_1612.

Und-P-alpha-L-Ara4N biosynthesis, UDP-Glc => UDP-L-Ara4FN => Und-P-alpha-L-Ara4N (module M00761, partly present):
1. UDP-glucose <=> UDP-glucuronate. UDP-glucose + H2O + 2 NAD+ <=> UDP-glucuronate + 2 NADH + 2 H+ (R00286, EC 1.1.1.22). Catalysed by UDPglucose 6-dehydrogenase: Taci_0276.
2. UDP-glucuronate <=> UDP-L-Ara4O. Reaction R07658. No gene is listed for this step.
3. UDP-L-Ara4O <=> UDP-L-Ara4N. Reaction R07659. No gene is listed for this step.
4. UDP-L-Ara4N <=> UDP-L-Ara4FN. Reaction R07660. No gene is listed for this step.
5. UDP-L-Ara4FN <=> Undecaprenyl phosphate alpha-L-Ara4FN. UDP-L-Ara4FN + di-trans,poly-cis-Undecaprenyl phosphate <=> Undecaprenyl phosphate alpha-L-Ara4FN + UDP (R07661, EC 2.4.2.53). Catalysed by undecaprenyl-phosphate 4-deoxy-4-formamido-L-arabinose transferase: Taci_0280.
6. Undecaprenyl phosphate alpha-L-Ara4FN <=> Undecaprenyl phosphate alpha-L-Ara4N. Undecaprenyl phosphate alpha-L-Ara4FN + H2O <=> Undecaprenyl phosphate alpha-L-Ara4N + Formate (R07662, EC 3.5.1.-). Catalysed by undecaprenyl phosphate-alpha-L-ara4FN deformylase: Taci_0277.

Fatty acid biosynthesis, initiation (module M00082, partly present):
1. Acetyl-CoA <=> Malonyl-CoA. Reaction R00742. No gene is listed for this step.
2. Malonyl-CoA <=> Malonyl-[acyl-carrier protein]. Malonyl-CoA + Acyl-carrier protein <=> CoA + Malonyl-[acyl-carrier protein] (R01626, EC 2.3.1.39). Catalysed by [acyl-carrier-protein] S-malonyltransferase: Taci_1098.
3. From the substrate of step 1: Acetyl-CoA <=> Acetyl-[acyl-carrier protein]. Reaction R01624. No gene is listed for this step.
4. Acetyl-[acyl-carrier protein] + Malonyl-[acyl-carrier protein] <=> Acetoacetyl-[acp]. Reaction R04355 (Taci_1095), as in step 1 of module M00083.
  Alternative to steps 3-4: Acetyl-CoA + Malonyl-[acyl-carrier protein] <=> Acetoacetyl-[acp]. Acetyl-CoA + Malonyl-[acyl-carrier protein] <=> Acetoacetyl-[acp] + CoA + CO2 (R10707, EC 2.3.1.180). Catalysed by 3-oxoacyl-[acyl-carrier-protein] synthase III: Taci_1100.

Pyrimidine deoxyribonucleotide biosynthesis, UDP => dTTP (module M00938, partly present):
1. UDP <=> dUDP. Reaction R02018. No gene is listed for this step.
2. dUDP <=> dUTP. Reaction R02331. No gene is listed for this step.
3. dUTP <=> dUMP. dUTP + H2O <=> dUMP + Diphosphate (R02100, EC 3.6.1.23). Catalysed by dUTP diphosphatase: Taci_0720.
4. dUMP <=> dTMP. 5,10-Methylenetetrahydrofolate + dUMP + NADPH + H+ <=> Tetrahydrofolate + dTMP + NADP+ (R06613, EC 2.1.1.148). Catalysed by thymidylate synthase (FAD): Taci_0819.
5. dTMP <=> dTDP. ATP + dTMP <=> ADP + dTDP (R02094, EC 2.7.4.9). Catalysed by dTMP kinase: Taci_1020.
6. dTDP <=> dTTP. Reaction R02093. No gene is listed for this step.

Proline metabolism (module M00972, partly present):
1. L-Ornithine <=> L-Glutamate 5-semialdehyde. L-Ornithine + 2-Oxoglutarate <=> L-Glutamate 5-semialdehyde + L-Glutamate (R00667, EC 2.6.1.13). Catalysed by ornithine--oxo-acid transaminase: Taci_0029.
2. L-Glutamate 5-semialdehyde <=> (S)-1-Pyrroline-5-carboxylate. L-Glutamate 5-semialdehyde <=> (S)-1-Pyrroline-5-carboxylate + H2O (R03314). Non-enzymatic.
3. (S)-1-Pyrroline-5-carboxylate <=> L-Proline. L-Proline + NAD+ <=> (S)-1-Pyrroline-5-carboxylate + NADH + H+ (R01248, EC 1.5.1.2). Catalysed by pyrroline-5-carboxylate reductase: Taci_0568. Alternatively: L-Proline + NADP+ <=> (S)-1-Pyrroline-5-carboxylate + NADPH + H+ (R01251, EC 1.5.1.2). Catalysed by pyrroline-5-carboxylate reductase: Taci_0568.
4. L-Proline <=> (S)-1-Pyrroline-5-carboxylate. Reaction R01253. No gene is listed for this step.

Polyamine biosynthesis, arginine => agmatine => putrescine => spermidine (module M00133, partly present):
1. L-Arginine <=> Agmatine. Reaction R00566. No gene is listed for this step.
2. Agmatine <=> Putrescine. Reaction R01157. No gene is listed for this step.
3. New starting compound: S-Adenosyl-L-methionine <=> S-Adenosylmethioninamine. S-Adenosyl-L-methionine + H+ <=> S-Adenosylmethioninamine + CO2 (R00178, EC 4.1.1.50). Catalysed by S-adenosylmethionine decarboxylase: Taci_0737.
4. S-Adenosylmethioninamine + Putrescine <=> Spermidine. S-Adenosylmethioninamine + Putrescine <=> 5'-Methylthioadenosine + Spermidine (R01920, EC 2.5.1.16). Catalysed by spermidine synthase: Taci_0060.

Propanoyl-CoA metabolism, propanoyl-CoA => succinyl-CoA (module M00741, partly present):
1. Propanoyl-CoA <=> (S)-Methylmalonyl-CoA. Reaction R01859. No gene is listed for this step.
2. (S)-Methylmalonyl-CoA <=> (R)-Methylmalonyl-CoA. (R)-Methylmalonyl-CoA <=> (S)-Methylmalonyl-CoA (R02765, EC 5.1.99.1). Catalysed by methylmalonyl-CoA/ethylmalonyl-CoA epimerase: Taci_0290.
3. (R)-Methylmalonyl-CoA <=> Succinyl-CoA (R00833, EC 5.4.99.2). Catalysed by methylmalonyl-CoA mutase, N-terminal domain: Taci_0288; methylmalonyl-CoA mutase, C-terminal domain: Taci_0289.

Glycogen degradation, glycogen => glucose-6P (module M00855, partly present):
1. Starch <=> D-Glucose 1-phosphate. Starch + Orthophosphate <=> Amylose + D-Glucose 1-phosphate (R02111, EC 2.4.1.1). Catalysed by glycogen phosphorylase: Taci_0543; 4-alpha-glucanotransferase: Taci_0364.
2. D-Glucose 1-phosphate <=> D-Glucose 6-phosphate (R08639, EC 5.4.2.2). Catalysed by phosphomannomutase / phosphoglucomutase: Taci_0468.

Guanine ribonucleotide degradation, GMP => Urate (module M00959, partly present):
1. GMP <=> Guanosine. GMP + H2O <=> Guanosine + Orthophosphate (R01227, EC 3.1.3.5). Catalysed by 5'/3'-nucleotidase: Taci_0752; 5'-nucleotidase / UDP-sugar diphosphatase: Taci_0441.
2. Guanosine <=> Guanine. Guanosine + Orthophosphate <=> Guanine + alpha-D-Ribose 1-phosphate (R02147, EC 2.4.2.1). Catalysed by purine-nucleoside phosphorylase: Taci_1022; purine-nucleoside/S-methyl-5'-thioadenosine phosphorylase / adenosine deaminase: Taci_0948.
3. Guanine <=> Xanthine. Reaction R01676. No gene is listed for this step.
4. Xanthine <=> Urate. Reaction R02103 or R02107. No gene is listed for this step.

GDP-DDmanHep biosynthesis, sedoheptulose-7P => GDP-DDmanHep (module M01028, partly present):
1. Sedoheptulose 7-phosphate <=> D-glycero-alpha-D-manno-Heptose 7-phosphate (R09769, EC 5.3.1.28). Catalysed by D-sedoheptulose 7-phosphate isomerase: Taci_1705.
2. D-glycero-alpha-D-manno-Heptose 7-phosphate <=> D-glycero-alpha-D-manno-Heptose 1,7-bisphosphate. Reaction R09770. No gene is listed for this step.
3. D-glycero-alpha-D-manno-Heptose 1,7-bisphosphate <=> D-glycero-alpha-D-manno-Heptose 1-phosphate. D-glycero-alpha-D-manno-Heptose 1,7-bisphosphate + H2O <=> D-glycero-alpha-D-manno-Heptose 1-phosphate + Orthophosphate (R09771, EC 3.1.3.83). Catalysed by D-glycero-D-manno-heptose 1,7-bisphosphate phosphatase: Taci_1706.
4. D-glycero-alpha-D-manno-Heptose 1-phosphate <=> GDP-D-glycero-alpha-D-manno-heptose. Reaction R09772. No gene is listed for this step.

Further reactions:
  2-Hydroxymuconate <=> gamma-Oxalocrotonate (R03966, EC 5.3.2.6). Catalysed by 4-oxalocrotonate tautomerase: Taci_1562.
  Acetaldehyde <=> Acetyl-CoA. Acetaldehyde + CoA + NAD+ <=> Acetyl-CoA + NADH + H+ (R00228, EC 1.2.1.10). Catalysed by acetaldehyde dehydrogenase (acetylating): Taci_0074.
  2-Hydroxy-5-methyl-cis,cis-muconate <=> 2-Oxo-5-methyl-cis-muconate (R05389, EC 5.3.2.6). Catalysed by 4-oxalocrotonate tautomerase: Taci_1562.
  (2S)-Ethylmalonyl-CoA <=> (2R)-Ethylmalonyl-CoA (R09979, EC 5.1.99.1). Catalysed by methylmalonyl-CoA/ethylmalonyl-CoA epimerase: Taci_0290.
  2-Oxoglutarate <=> L-Glutamate. L-Glutamate + NADP+ + H2O <=> 2-Oxoglutarate + Ammonia + NADPH + H+ (R00248, EC 1.4.1.13, 1.4.1.3). Catalysed by glutamate dehydrogenase (NAD(P)+): Taci_0188; glutamate synthase (NADPH) small chain: Taci_1111.
  5'-Methylthioadenosine <=> S-Methyl-5-thio-D-ribose 1-phosphate. 5'-Methylthioadenosine + Orthophosphate <=> Adenine + S-Methyl-5-thio-D-ribose 1-phosphate (R01402, EC 2.4.2.28). Catalysed by purine-nucleoside/S-methyl-5'-thioadenosine phosphorylase / adenosine deaminase: Taci_0948.
